One subsystem of SRR9206027.asm1 (Gibbons-Lab/2021_microbiome_course_data), a genome-scale metabolic model of an organism or community that the file does not name: 7 reactions and 6 genes.
The model file names no subsystems; reactions are grouped by the subsystem or pathway that their identifiers have in BiGG, VMH, KEGG or MetaCyc, so a group may be only a fragment of its pathway.

- 4-Methyl-2-oxopentanoate + Coenzyme A + Nicotinamide adenine dinucleotide <-> CO2 + Isovaleryl-CoA + Nicotinamide adenine dinucleotide - reduced in the cytosol. 2-oxoisovalerate dehydrogenase (acylating; 4-methyl-2-oxopentaoate) (EC 1.2.1.25), encoded by (k141_131_202 and k141_75_51) or (k141_75_51 and k141_75_52) or (k141_75_51 and k141_98_86) or (k141_131_202 and k141_75_51 and k141_75_52) or (k141_75_51 and k141_75_52 and k141_98_86).
- 3-Methyl-2-oxobutanoate + Coenzyme A + Nicotinamide adenine dinucleotide -> CO2 + Isobutyryl-CoA + Nicotinamide adenine dinucleotide - reduced in the cytosol. 2-oxoisovalerate dehydrogenase (acylating; 3-methyl-2-oxobutanoate) (EC 1.2.1.25), encoded by (k141_131_202 and k141_75_51) or (k141_75_51 and k141_75_52) or (k141_75_51 and k141_98_86) or (k141_131_202 and k141_75_51 and k141_75_52) or (k141_75_51 and k141_75_52 and k141_98_86).
- (S)-3-Methyl-2-oxopentanoate + Coenzyme A + Nicotinamide adenine dinucleotide -> 2-Methylbutanoyl-CoA + CO2 + Nicotinamide adenine dinucleotide - reduced in the cytosol. 2-oxoisovalerate dehydrogenase (acylating; 3-methyl-2-oxopentanoate) (EC 1.2.1.25), encoded by (k141_131_202 and k141_75_51) or (k141_75_51 and k141_75_52) or (k141_75_51 and k141_98_86) or (k141_131_202 and k141_75_51 and k141_75_52) or (k141_75_51 and k141_75_52 and k141_98_86).
- 2-Methylbutanoyl-CoA + Flavin adenine dinucleotide oxidized -> Trans-2-Methylbut-2-enoyl-CoA + Flavin adenine dinucleotide reduced in the cytosol. 2-oxoisovalerate dehydrogenase (acylating; 3-methyl-2-oxopentanoate) (EC 1.3.99.3), no gene assigned.
- Trans-2-Methylbut-2-enoyl-CoA + H2O -> (S)-3-Hydroxy-2-methylbutyryl-CoA in the cytosol. 2 Methylprop 2 enoyl CoA  2 Methylbut 2 enoyl CoA (EC 4.2.1.17), encoded by k141_50_24.
- (S)-3-Hydroxy-2-methylbutyryl-CoA + Nicotinamide adenine dinucleotide <-> 2-Methyl-3-acetoacetyl-CoA + H+ + Nicotinamide adenine dinucleotide - reduced in the cytosol. 3 hydroxyacyl CoA dehydrogenase  2 Methylacetoacetyl CoA (EC 1.1.1.178, 1.1.1.35), encoded by k141_162_249.
- 2-Methyl-3-acetoacetyl-CoA + Coenzyme A -> Acetyl-CoA + Propanoyl-CoA in the cytosol. 2-Methylacetyl-CoA thiolase (EC 2.3.1.16, 2.3.1.9), no gene assigned.

Subsystem: Valine, leucine and isoleucine degradation